Cardiolipin Biosynthesis CL(i-15:0/20:0/21:0/21:0) (SMP0329327, PW335021)

Organism: Mus musculus
Category: Metabolite Pathway / Metabolic
Propagated by homology from PW248109

Summary
Cardiolipin (CL) is an important component of the inner mitochondrial membrane where it constitutes about 20% of the total lipid composition. It is essential for the optimal function of numerous enzymes that are involved in mitochondrial energy metabolism (Wikipedia). Cardiolipin biosynthesis occurs mainly in the mitochondria, but there also exists an alternative synthesis route for CDP-diacylglycerol that takes place in the endoplasmic reticulum. This second route may supplement this pathway. All membrane-localized enzymes are coloured dark green in the image. First, dihydroxyacetone phosphate (or glycerone phosphate) from glycolysis is used by the cytosolic enzyme glycerol-3-phosphate dehydrogenase [NAD(+)] to synthesize sn-glycerol 3-phosphate. Second, the mitochondrial outer membrane enzyme glycerol-3-phosphate acyltransferase esterifies an acyl-group to the sn-1 position of sn-glycerol 3-phosphate to form 1-acyl-sn-glycerol 3-phosphate (lysophosphatidic acid or LPA). Third, the enzyme 1-acyl-sn-glycerol-3-phosphate acyltransferase converts LPA into phosphatidic acid (PA or 1,2-diacyl-sn-glycerol 3-phosphate) by esterifying an acyl-group to the sn-2 position of the glycerol backbone. PA is then transferred to the inner mitochondrial membrane to continue cardiolipin synthesis. Fourth, magnesium-dependent phosphatidate cytidylyltransferase catalyzes the conversion of PA into CDP-diacylglycerol. Fifth, CDP-diacylglycerol--glycerol-3-phosphate 3-phosphatidyltransferase synthesizes phosphatidylglycerophosphate (PGP). Sixth, phosphatidylglycerophosphatase and protein-tyrosine phosphatase dephosphorylates PGP to form phosphatidylglycerol (PG). Last, cardiolipin synthase catalyzes the synthesis of cardiolipin by transferring a phosphatidyl group from a second CDP-diacylglycerol to PG. It requires a divalent metal cation cofactor.

Reactions among these elements
1. Dihydroxyacetone phosphate + NADH => Glycerol 3-phosphate + NAD; catalysed by Glycerol-3-phosphate dehydrogenase [NAD(+)], cytoplasmic (Gpd1)
2. Isopentadecanoyl-CoA + Glycerol 3-phosphate => Coenzyme A + LysoPA(i-15:0/0:0); catalysed by Glycerol-3-phosphate acyltransferase

Proteins
Glycerol-3-phosphate dehydrogenase [NAD(+)], cytoplasmic (Gpd1, P13707); Glycerol-3-phosphate dehydrogenase [NAD(+)], cytoplasmic (Gpd1, Q5DTS5); 1-Acyl-sn-glycerol-3-phosphate acyltransferase epsilon (Agpat5, Q9D1E8); 1-acyl-sn-glycerol-3-phosphate acyltransferase epsilon (Agpat5, Q8CGN6); Phosphatidate cytidylyltransferase 2 (Cds2, Q99L43); Phosphatidate cytidylyltransferase 2 (Cds2, Q6NSU1); CDP-diacylglycerol--glycerol-3-phosphate 3-phosphatidyltransferase, mitochondrial (Pgs1, Q8BHF7); CDP-diacylglycerol--glycerol-3-phosphate 3-phosphatidyltransferase, mitochondrial (Pgs1, Q8R4R7); Phosphatidylglycerophosphatase and protein-tyrosine phosphatase 1 (Ptpmt1, Q66GT5); Phosphatidylglycerophosphatase and protein-tyrosine phosphatase 1 (Ptpmt1, Q9D622); Glycerol-3-phosphate acyltransferase; Cardiolipin synthase

Genes in the diagram
Gpam, Crls1

Metabolites
Coenzyme A; Cytidine monophosphate; Cytidine triphosphate; Dihydroxyacetone phosphate; Eicosanoyl-CoA; Glycerol 3-phosphate; Hydrogen Ion; Isopentadecanoyl-CoA; LysoPA(i-15:0/0:0); NAD; NADH; PA(i-15:0/20:0); PG(16:0/16:0); Phosphate; Pyrophosphate; Water

References
PMID 3027100, PMID 3755721, PMID 3015943, PMID 1721057, PMID 16682971, PMID 16141072